One subsystem of iCN718 strain model 470.771, a genome-scale metabolic model of Acinetobacter baumannii strain 470.771: 13 reactions and 15 genes.

1. HCO3 equilibration reaction, EC 4.2.1.1
   CO2 + H2O → H+ + Bicarbonate  (cytosol)
   Genes: ABAYE0262 or ABAYE2809

2. Nitrate reductase (Menaquinol-8)
   2 H+ [cytosol] + Menaquinol 8 [cytosol] + Nitrate [cytosol] → H2O [cytosol] + 2 H+ [extracellular space] + Menaquinone 8 [cytosol] + Nitrite [cytosol]
   Genes: ABAYE1546

3. Nitrite Reductase (NADH), EC 1.7.1.15, 1.7.1.4
   5 H+ + 3 NADH + Nitrite → 2 H2O + 3 NAD+ + Ammonium  (cytosol)
   Genes: ABAYE1544

4. Nitrite Reductase (NADPH), EC 1.7.1.4
   5 H+ + 3 NADPH + Nitrite → 2 H2O + 3 NADP+ + Ammonium  (cytosol)
   Genes: ABAYE1544

5. 2-nitropropane dioxygenase, EC 1.13.11.32, 1.13.12.16
   2 2-Nitropropane + O2 ⇌ 2 Acetone + 2 H+ + 2 Nitrite  (cytosol)
   Genes: ABAYE0966 or ABAYE2310

6. L-aspartase, EC 4.3.1.1
   L-Aspartate ⇌ Fumarate + Ammonium  (cytosol)
   Genes: aspA [ABAYE1921]

7. D-Amino acid dehydrogenase, EC 1.4.99.1
   D-Alanine + FAD + H2O ⇌ FADH2 + Ammonium + Pyruvate  (cytosol)
   Genes: ABAYE1567 or ABAYE3774

8. ANDO1
   Anthranilate + NADH + O2 → Catechol + CO2 + NAD+ + Ammonia  (cytosol)
   Genes: ABAYE1896 and ABAYE1897

9. ANDO2
   Anthranilate + NADPH + O2 → Catechol + CO2 + NADP+ + Ammonia  (cytosol)
   Genes: ABAYE1896 and ABAYE1897

10. Glutamate synthase (NADPH), EC 1.4.1.13
   2-Oxoglutarate + L-Glutamine + H+ + NADPH ⇌ 2 L-Glutamate + NADP+  (cytosol)
   Genes: ABAYE0298 and ABAYE0299

11. Glutamate synthase  NADH2, EC 1.4.1.14
   2-Oxoglutarate + L-Glutamine + H+ + NADH ⇌ 2 L-Glutamate + NAD+  (cytosol)
   Genes: ABAYE0298 and ABAYE0299

12. Glutamate dehydrogenase (NAD), EC 1.4.1.2, 1.4.1.3, 1.4.1.4
   L-Glutamate + H2O + NAD+ ⇌ 2-Oxoglutarate + 2 H+ + NADH + Ammonia  (cytosol)
   Genes: ABAYE0351 or ABAYE2764

13. Glutamate dehydrogenase (NADP), EC 1.4.1.13, 1.4.1.3, 1.4.1.4
   L-Glutamate + H2O + NADP+ ⇌ 2-Oxoglutarate + H+ + NADPH + Ammonium  (cytosol)
   Genes: ABAYE0351 or ABAYE2764

Subsystem: Nitrogen metabolism